Organism: Rattus norvegicus
Category: Metabolic

## Description
A triglyceride (TG, triacylglycerol, TAG, or triacylglyceride) is an ester derived from glycerol and three fatty acids. Triglycerides are the main constituents of body fat in humans and other animals, as well as vegetable fat. They are also present in the blood to enable the bidirectional transference of adipose fat and blood glucose from the liver, and are a major component of human skin oils (Wikipedia). De novo biosynthesis of triglycerides is also known as the phosphatidic acid pathway, and it is mainly associated with the liver and adipose tissue. All membrane-localized enzymes are coloured dark green in the image. First, dihydroxyacetone phosphate (or glycerone phosphate) from glycolysis is used by the cytosolic enzyme glycerol-3-phosphate dehydrogenase [NAD(+)] to synthesize sn-glycerol 3-phosphate. Second, the mitochondrial outer membrane enzyme glycerol-3-phosphate acyltransferase esterifies an acyl-group to the sn-1 position of sn-glycerol 3-phosphate to form 1-acyl-sn-glycerol 3-phosphate (lysophosphatidic acid or LPA). The next three steps are localized to the endoplasmic reticulum membrane. The enzyme 1-acyl-sn-glycerol-3-phosphate acyltransferase converts LPA into phosphatidic acid (1,2-diacyl-sn-glycerol 3-phosphate) by esterifying an acyl-group to the sn-2 position of the glycerol backbone. Next, magnesium-dependent phosphatidate phosphatase catalyzes the conversion of phosphatidic acid into diacylglycerol. Last, the enzyme diacylglycerol O-acyltransferase synthesizes triacylglycerol from diacylglycerol and a fatty acyl-CoA.

## Proteins
Glycerol-3-phosphate dehydrogenase [NAD(+)] (Gpd1l, D3ZAP9); Glycerol-3-phosphate acyltransferase 2, mitochondrial (Gpat2, D3ZI76); 1-acylglycerol-3-phosphate O-acyltransferase 1; Lipin 2; Diacylglycerol O-acyltransferase 1 (Dgat1, Q9ERM3)

## Metabolites
Anteisoheptadecanoyl-CoA; Coenzyme A; DG(i-22:0/16:0/0:0); Dihydroxyacetone phosphate; Glycerol 3-phosphate; Hydrogen Ion; Isodocosanoyl-CoA; LPA(i-22:0/0:0); NAD; NADH; PA(i-22:0/16:0); Palmityl-CoA; Phosphate; TG(i-22:0/16:0/a-17:0); Water

## Reactions
1. NADH + Dihydroxyacetone phosphate + Hydrogen Ion => NAD + Glycerol 3-phosphate; catalyst: Glycerol-3-phosphate dehydrogenase [NAD(+)], cytoplasmic (Gpd1l)
2. Isodocosanoyl-CoA + Glycerol 3-phosphate => Coenzyme A + LPA(i-22:0/0:0); catalyst: Glycerol-3-phosphate acyltransferase 2, mitochondrial (Gpat2)
3. Transport: LPA(i-22:0/0:0) [Mitochondrial Outer Membrane] => LPA(i-22:0/0:0) [Endoplasmic Reticulum Membrane]
4. LPA(i-22:0/0:0) + Palmityl-CoA => Coenzyme A + PA(i-22:0/16:0); catalyst: 1-acylglycerol-3-phosphate O-acyltransferase 1
5. Water + PA(i-22:0/16:0) => DG(i-22:0/16:0/0:0) + Phosphate; catalyst: Lipin 2
6. DG(i-22:0/16:0/0:0) + Anteisoheptadecanoyl-CoA => TG(i-22:0/16:0/a-17:0) + Coenzyme A; catalyst: Diacylglycerol O-acyltransferase (Dgat1)

## Linked pathways
Glycolysis via Dihydroxyacetone phosphate

Pathway: De Novo Triacylglycerol Biosynthesis TG(i-22:0/16:0/a-17:0) (SMP0107851, PW108892)